One subsystem of iCY1106 (ModelSEED/ModelSEEDDatabase), a genome-scale metabolic model of an organism or community that the file does not name: 12 reactions and 11 genes.

reaction | equation | compartment | EC | gene rule | PMID
catalase/peroxidase | hydrogen peroxide + methanol → 2 H2O + formaldehyde | peroxisome | 1.11.1.6 | (MA-067-63) or (MA-153-498) | -
catalase/peroxidase | hydrogen peroxide + methanol → 2 H2O + formaldehyde | mitochondrion | 1.11.1.6 | MA-153-498 | -
catalase/peroxidase | hydrogen peroxide + methanol → 2 H2O + formaldehyde | cytoplasm | 1.11.1.6 | MA-153-662 | -
formaldehyde transketolase | d-glyceraldehyde 3-phosphate + glycerone ⇌ H+ + d-xylulose 5-phosphate + formaldehyde | cytoplasm | 2.2.1.3 | (MA-067-64) or (MA-090-17) | -
ethanol degradation IV | ethanol + hydrogen peroxide → 2 H2O + acetaldehyde | cytoplasm | 1.11.1.6 | MA-153-662 | -
ethanol degradation IV | hydrogen peroxide + ethanol → 2 H2O + acetaldehyde | mitochondrion | 1.11.1.6 | MA-067-63 | -
ethanol degradation IV | hydrogen peroxide + ethanol → 2 H2O + acetaldehyde | peroxisome | 1.11.1.6 | (MA-067-63) or (MA-153-498) | -
S-(hydroxymethyl)glutathione dehydrogenase | nad+ + s-(hydroxymethyl)glutathione → H+ + NADH + s-formylglutathione | cytoplasm | 1.1.1.284 | MA-073-27 | -
S-formylglutathione hydrolase | H2O + s-formylglutathione ⇌ H+ + glutathione + formate | extracellular | 3.1.2.12 | MA-090-460 | -
methylenetetrahydrofolate reductase [NAD(P)H] | H+ + NADPH + 5,10-methylenetetrahydrofolate ⇌ NADP+ + 5-methyltetrahydrofolate | cytoplasm | 1.5.1.20 | (MA-190-33) or (MA-334-201) | -
Glycerone kinase | adenosine 5'-triphosphate + glycerone → H+ + adenosine 5'-diphosphate + glycerone phosphate | cytoplasm | 2.7.1.29 | MA-120-430 | -
dimethylaniline N-oxidase | H+ + NADH + oxygen + Trimethylamine → H2O + nad+ + Trimethylamine N-oxide | cytoplasm | 1.14.13.8 | MA-073-253 | -

Genes: MA-067-63, MA-153-498, MA-153-662, MA-073-27, MA-090-460, MA-190-33, MA-334-201, MA-120-430, MA-073-253, MA-067-64, MA-090-17

Subsystem: Energy Metabolism:Methane metabolism